1321939.6 (emmamglass/PATHGENN): genome-scale metabolic model of Helicobacter pylori UM037
File 1321939.6.sbml in the GitHub repository emmamglass/PATHGENN.

The model has 757 reactions, 852 metabolites and 464 genes. Metabolites by compartment: cytosol 814, extracellular 38.
The model file names no subsystems; reactions are grouped by the subsystem or pathway that their identifiers have in BiGG, VMH, KEGG or MetaCyc, so a group may be only a fragment of its pathway.

Subsystems (reactions, genes):
- Reactions with no subsystem: 75, 57
- Purine metabolism: 59, 41
- Exchange and demand reactions: 43, 0
- Pyrimidine metabolism: 42, 34
- Fatty acid biosynthesis: 40, 11
- Transport: 35, 0
- Lipopolysaccharide biosynthesis: 19, 19
- Ubiquinone and other terpenoid-quinone biosynthesis: 19, 15
- Phenylalanine, tyrosine and tryptophan biosynthesis: 18, 20
- Glycine, serine and threonine metabolism: 18, 17
- Cysteine and methionine metabolism: 18, 25
- Arginine and proline metabolism: 18, 15
- Glycolysis / Gluconeogenesis: 16, 21
- Amino sugar and nucleotide sugar metabolism: 16, 12
- Folate biosynthesis: 16, 16
- Glycerophospholipid metabolism: 15, 10
- Alanine, aspartate and glutamate metabolism: 14, 14
- Pentose phosphate pathway: 14, 14
- Porphyrin and chlorophyll metabolism: 13, 14
- Lysine biosynthesis: 10, 11
- Nicotinate and nicotinamide metabolism: 10, 11
- Pantothenate and CoA biosynthesis: 10, 7
- Thiamine metabolism: 10, 10
- Terpenoid backbone biosynthesis: 10, 9
- Glutathione metabolism: 9, 7
- Valine, leucine and isoleucine degradation: 8, 3
- Riboflavin metabolism: 8, 6
- Citrate cycle (TCA cycle): 7, 10
- Propanoate metabolism: 7, 11
- Fructose and mannose metabolism: 7, 7
- Glyoxylate and dicarboxylate metabolism: 6, 12
- Selenocompound metabolism: 6, 13
- Phenylalanine metabolism: 6, 6
- Pyruvate metabolism: 6, 8
- Peptidoglycan biosynthesis: 6, 7
- Biotin metabolism: 6, 5
- Vitamin B6 metabolism: 5, 5
- Methane metabolism: 5, 5
- Valine, leucine and isoleucine biosynthesis: 5, 1
- Nitrogen metabolism: 4, 7
- One carbon pool by folate: 4, 4
- Drug metabolism - other enzymes: 4, 4
- Aminobenzoate degradation: 4, 6
- Nitrotoluene degradation: 3, 2
- Glycerolipid metabolism: 3, 4
- Ether lipid metabolism: 3, 2
- D-Glutamine and D-glutamate metabolism: 3, 3
- Taurine and hypotaurine metabolism: 3, 5
- Monoterpenoid biosynthesis: 3, 1
- Drug metabolism - cytochrome P450: 3, 1
- L-lysine fermentation to acetate and butanoate: 3, 0
- Cyanoamino acid metabolism: 2, 3
- Chloroalkane and chloroalkene degradation: 2, 3
- molybdenum cofactor biosynthesis: 2, 4
- beta-Alanine metabolism: 2, 3
- Aminoacyl-tRNA biosynthesis: 2, 3
- Starch and sucrose metabolism: 2, 2
- Carbon fixation in photosynthetic organisms: 2, 2
- Phenylpropanoid biosynthesis: 2, 2
- Tryptophan metabolism: 2, 4
- D-Alanine metabolism: 2, 2
- Sulfur metabolism: 2, 2
- Naphthalene degradation: 2, 1
- Fatty Acid Degradation: 2, 2
- Tyrosine metabolism: 2, 1
- Streptomycin biosynthesis: 2, 2
- Pentose and glucuronate interconversions: 1, 1
- beta-alanine biosynthesis II: 1, 2
- Kdo transfer to lipid IVA III (Chlamydia): 1, 4
- Glycosphingolipid biosynthesis - ganglio series: 1, 1
- Benzoate degradation: 1, 1
- Xylene degradation: 1, 1
- base-degraded thiamine salvage: 1, 1
- Biosynthesis of unsaturated fatty acids: 1, 2
- Synthesis and degradation of ketone bodies: 1, 3
- enterobacterial common antigen biosynthesis: 1, 1
- benzoyl-CoA degradation I (aerobic): 1, 1
- Galactose metabolism: 1, 1
- Biosynthesis of ansamycins: 1, 1
- superpathway of (Kdo)2-lipid A biosynthesis: 1, 1
- Limonene and pinene degradation: 1, 1
- cyanate degradation: 1, 4
- Styrene degradation: 1, 2
- Sphingolipid metabolism: 1, 1
- Steroid hormone biosynthesis: 1, 1
- Metabolism of xenobiotics by cytochrome P450: 1, 1
- Retinol metabolism: 1, 1
- Fatty acid elongation: 1, 1
- Inositol phosphate metabolism: 1, 1
- superpathway of seleno-compound metabolism: 1, 1
- S-methyl-5'-thioadenosine degradation III: 1, 1
- vanillin biosynthesis I: 1, 0
- Toluene degradation: 1, 0
- pyruvate fermentation to ethanol II: 1, 0
- iron reduction and absorption: 1, 0
- ethanolamine utilization: 1, 0
- Lysine degradation: 1, 0
- C4 photosynthetic carbon assimilation cycle, NAD-ME type: 1, 0

Biomass reaction Biomass Reaction: 0.4 Protein biosynthesis + 0.15 RNA transcription + 0.05 DNA replication + 0.05 Lipid + 0.2 Cofactor Pool + 20 H2O + 20 ATP => Biomass + 20 ADP + 20 Phosphate